Tyrosine, Tryptophan, and Phenylalanine Metabolism in Anaerotruncus colihominis DSM 17241
Subsystem of EMBL GEMs Anaerotruncus colihominis DSM 17241, a genome-scale metabolic model of Anaerotruncus colihominis DSM 17241. It holds 18 reactions and 25 genes.
The model file names no subsystems; reactions are grouped by the subsystem or pathway that their identifiers have in BiGG, VMH, KEGG or MetaCyc, so a group may be only a fragment of its pathway.

reaction | equation | compartment | EC | gene rule | PMID
3-deoxy-D-arabino-heptulosonate 7-phosphate synthetase | D-Erythrose 4-phosphate + H2O + Phosphoenolpyruvate -> 2-Dehydro-3-deoxy-D-arabino-heptonate 7-phosphate + Phosphate | cytosol | 2.5.1.54 | aroF [WP_040343477_1] | -
3-dehydroquinate synthase | 2-Dehydro-3-deoxy-D-arabino-heptonate 7-phosphate -> 3-Dehydroquinate + Phosphate | cytosol | 4.2.3.4 | aroB [WP_006877065_1] | -
3-dehydroquinate dehydratase, irreversible | 3-Dehydroquinate -> 3-Dehydroshikimate + H2O | cytosol | 4.2.1.10 | aroQ [WP_006875890_1] | -
Shikimate dehydrogenase | 3-Dehydroshikimate + H+ + NADPH <-> NADP+ + Shikimate | cytosol | 1.1.1.282 | NQ528_RS17155 [WP_006873302_1] or NQ528_RS12860 [WP_006876374_1] | -
Shikimate kinase | ATP + Shikimate -> ADP + H+ + Shikimate 5-phosphate | cytosol | 2.7.1.71 | NQ528_RS17160 [WP_006873303_1] | -
3-phosphoshikimate 1-carboxyvinyltransferase | Phosphoenolpyruvate + Shikimate 5-phosphate <-> 5-O-(1-Carboxyvinyl)-3-phosphoshikimate + Phosphate | cytosol | 2.5.1.19 | aroA [WP_006877066_1] | -
Chorismate synthase | 5-O-(1-Carboxyvinyl)-3-phosphoshikimate -> Chorismate + Phosphate | cytosol | 4.2.3.5 | aroC [WP_006877067_1] | -
Chorismate mutase | Chorismate -> Prephenate | cytosol | 5.4.99.5 | NQ528_RS09735 [WP_006877091_1] or pheA [WP_006877178_1] or aroF [WP_040343477_1] | -
Prephenate dehydrogenase | NAD+ + Prephenate -> 3-(4-Hydroxyphenyl)pyruvate + CO2 + NADH | cytosol | 1.3.1.12 | WP_006877064.1 | -
Indolepyruvate ferredoxin oxidoreductase (hydroxyphenylpyvurate) | 3-(4-Hydroxyphenyl)pyruvate + CoA + Ferredoxin (oxidized form 4:2) <-> CO2 + H+ + 4 Hydroxyphenylacetyl CoA C29H42N7O18P3S + Ferredoxin (reduced form 4:2) | cytosol | - | (NQ528_RS12600 [WP_006876312_1] and iorA [WP_040343141_1]) or (NQ528_RS06680 [WP_006875914_1] and NQ528_RS06675 [WP_006875915_1] and NQ528_RS06665 [WP_006875917_1] and vorB [WP_040342955_1]) | -
Indolepyruvate ferredoxin oxidoreductase (phenylpyvurate) | CoA + Phenylpyruvate + Ferredoxin (oxidized form 4:2) <-> CO2 + H+ + Phenylacetyl-CoA + Ferredoxin (reduced form 4:2) | cytosol | - | (NQ528_RS12600 [WP_006876312_1] and iorA [WP_040343141_1]) or (NQ528_RS06680 [WP_006875914_1] and NQ528_RS06675 [WP_006875915_1] and NQ528_RS06665 [WP_006875917_1] and vorB [WP_040342955_1]) | -
Indolepyruvate ferredoxin oxidoreductase | CoA + Indolepyruvate + Ferredoxin (oxidized form 4:2) <-> CO2 + H+ + Ferredoxin (reduced form 4:2) + S-2-(indol-3-yl)acetyl-CoA | cytosol | - | (NQ528_RS12600 [WP_006876312_1] and iorA [WP_040343141_1]) or (NQ528_RS06680 [WP_006875914_1] and NQ528_RS06675 [WP_006875915_1] and NQ528_RS06665 [WP_006875917_1] and vorB [WP_040342955_1]) | -
Tyrosine transaminase | 2-Oxoglutarate + L-Tyrosine <-> 3-(4-Hydroxyphenyl)pyruvate + L-Glutamate | cytosol | 2.6.1.1, 2.6.1.5, 2.6.1.57 | NQ528_RS04860 [WP_006874076_1] or NQ528_RS08815 [WP_006875260_1] or NQ528_RS09545 [WP_006875421_1] or NQ528_RS06965 [WP_006875852_1] or WP_006876857.1 | -
Phenylalanine transaminase | 2-Oxoglutarate + L-Phenylalanine <-> L-Glutamate + Phenylpyruvate | cytosol | 2.6.1.9 | NQ528_RS04860 [WP_006874076_1] or NQ528_RS14100 [WP_006874412_1] or NQ528_RS08815 [WP_006875260_1] or NQ528_RS09545 [WP_006875421_1] or NQ528_RS06965 [WP_006875852_1] or WP_006876857.1 | -
Prephenate dehydratase | H+ + Prephenate -> CO2 + H2O + Phenylpyruvate | cytosol | 4.2.1.91 | pheA [WP_006877178_1] | -
Quinate dehydrogenase | NAD+ + Quinate <-> 3-Dehydroquinate + 2 H+ + NADH | cytosol | 1.1.1.282 | NQ528_RS12860 [WP_006876374_1] | -
Tryptophanase (L-tryptophan) | H2O + L-Tryptophan <-> Indole + Ammonium + Pyruvate | cytosol | 4.1.99.1 | NQ528_RS16450 [WP_006873423_1] | -
Tryptophan synthase (indole) | Indole + L-Serine -> H2O + L-Tryptophan | cytosol | 4.2.1.20 | NQ528_RS08555 [WP_006875198_1] | -